A KEGG organism pathway
Organism: Fulvitalea axinellae (Prokaryotes > Bacteria > Bacteroidota > Fulvitalea)
Genes are placed on KEGG's reference pathway by orthology. The organism may not use every step.

Reaction sequence 1
Step 1: Sedoheptulose 7-phosphate <=> D-glycero-beta-D-manno-Heptose 7-phosphate (R05645, EC 5.3.1.28). Catalysed by D-sedoheptulose 7-phosphate isomerase: gmhA (FUAX_26670).
Step 2: D-glycero-beta-D-manno-Heptose 7-phosphate => D-glycero-beta-D-manno-Heptose 1,7-bisphosphate. ATP + D-glycero-beta-D-manno-Heptose 7-phosphate <=> ADP + D-glycero-beta-D-manno-Heptose 1,7-bisphosphate (R05646, EC 2.7.1.167). Catalysed by D-glycero-beta-D-manno-heptose-7-phosphate kinase: FUAX_03070.
Step 3: D-glycero-beta-D-manno-Heptose 1,7-bisphosphate => D-glycero-beta-D-manno-Heptose 1-phosphate. D-glycero-beta-D-manno-Heptose 1,7-bisphosphate + H2O <=> D-glycero-beta-D-manno-Heptose 1-phosphate + Orthophosphate (R05647, EC 3.1.3.82). Catalysed by D-glycero-D-manno-heptose 1,7-bisphosphate phosphatase: gmhB (FUAX_28800).
Step 4: D-glycero-beta-D-manno-Heptose 1-phosphate => ADP-D-glycero-beta-D-manno-heptose. ATP + D-glycero-beta-D-manno-Heptose 1-phosphate <=> Diphosphate + ADP-D-glycero-beta-D-manno-heptose (R05644, EC 2.7.7.70). Catalysed by D-glycero-beta-D-manno-heptose 1-phosphate adenylyltransferase: FUAX_01080.
Step 5: ADP-D-glycero-beta-D-manno-heptose <=> ADP-L-glycero-beta-D-manno-heptose (R05176, EC 5.1.3.20). Catalysed by ADP-L-glycero-D-manno-heptose 6-epimerase: hldD (FUAX_22810).

Reaction sequence 2
Step 1: D-Ribulose 5-phosphate => D-Arabinose 5-phosphate. D-Arabinose 5-phosphate <=> D-Ribulose 5-phosphate (R01530, EC 5.3.1.13). Catalysed by arabinose-5-phosphate isomerase: kpsF (FUAX_32190).
Step 2: D-Arabinose 5-phosphate => 3-Deoxy-D-manno-octulosonate 8-phosphate. 3-Deoxy-D-manno-octulosonate 8-phosphate + Orthophosphate <=> Phosphoenolpyruvate + D-Arabinose 5-phosphate + H2O (R03254, EC 2.5.1.55). Catalysed by 2-dehydro-3-deoxyphosphooctonate aldolase (KDO 8-P synthase): kdsA (FUAX_32210).
Step 3: 3-Deoxy-D-manno-octulosonate 8-phosphate => 3-Deoxy-D-manno-octulosonate. 3-Deoxy-D-manno-octulosonate 8-phosphate + H2O <=> 3-Deoxy-D-manno-octulosonate + Orthophosphate (R03350, EC 3.1.3.45). Catalysed by 3-deoxy-D-manno-octulosonate 8-phosphate phosphatase (KDO 8-P phosphatase): FUAX_32320.
Step 4: 3-Deoxy-D-manno-octulosonate => CMP-3-deoxy-D-manno-octulosonate. CTP + 3-Deoxy-D-manno-octulosonate <=> Diphosphate + CMP-3-deoxy-D-manno-octulosonate (R03351, EC 2.7.7.38). Catalysed by 3-deoxy-manno-octulosonate cytidylyltransferase (CMP-KDO synthetase): kdsB (FUAX_32200).

Reaction sequence 3
Step 1: D-Glucose 1-phosphate => dTDP-glucose. dTTP + D-Glucose 1-phosphate <=> Diphosphate + dTDP-glucose (R02328, EC 2.7.7.24). Catalysed by glucose-1-phosphate thymidylyltransferase: FUAX_03810, rfbA (FUAX_25010).
Step 2: dTDP-glucose => dTDP-4-oxo-6-deoxy-D-glucose. dTDP-glucose <=> dTDP-4-oxo-6-deoxy-D-glucose + H2O (R06513, EC 4.2.1.46). Catalysed by dTDP-glucose 4,6-dehydratase: FUAX_24790, rfbB (FUAX_25000).
Step 3: dTDP-4-oxo-6-deoxy-D-glucose <=> dTDP-4-dehydro-beta-L-rhamnose (R06514, EC 5.1.3.13). Catalysed by dTDP-4-dehydrorhamnose 3,5-epimerase: rmlC (FUAX_06050).
Step 4: dTDP-4-dehydro-beta-L-rhamnose => dTDP-L-rhamnose. dTDP-L-rhamnose + NADP+ <=> dTDP-4-dehydro-beta-L-rhamnose + NADPH + H+ (R02777, EC 1.1.1.133). Catalysed by dTDP-4-dehydrorhamnose reductase: FUAX_07980.

Reaction sequence 4
Step 1: UDP-N-acetyl-alpha-D-glucosamine => UDP-N-acetyl-2-amino-2-deoxy-D-glucuronate. UDP-N-acetyl-alpha-D-glucosamine + 2 NAD+ + H2O <=> UDP-N-acetyl-2-amino-2-deoxy-D-glucuronate + 2 NADH + 2 H+ (R00421, EC 1.1.1.136). Catalysed by UDP-N-acetyl-D-glucosamine/UDP-N-acetyl-D-galactosamine dehydrogenase: wbpO (FUAX_04250), FUAX_24990.
Step 2: UDP-N-acetyl-2-amino-2-deoxy-D-glucuronate <=> UDP-N-acetyl-D-galactosaminuronic acid (R08706, EC 5.1.3.45). Catalysed by UDP-N-acetylglucosamine/UDP-N-acetyl-alpha-D-glucosaminouronate 4-epimerase: FUAX_04240.
Step 3: From the substrate of step 1: UDP-N-acetyl-alpha-D-glucosamine <=> UDP-N-acetyl-D-galactosamine (R00418, EC 5.1.3.7). Catalysed by UDP-N-acetylglucosamine/UDP-N-acetyl-alpha-D-glucosaminouronate 4-epimerase: FUAX_04240.
Step 4: UDP-N-acetyl-D-galactosamine => UDP-N-acetyl-D-galactosaminuronic acid. UDP-N-acetyl-D-galactosamine + 2 NAD+ + H2O <=> UDP-N-acetyl-D-galactosaminuronic acid + 2 NADH + 2 H+ (R06894, EC 1.1.1.-). Catalysed by UDP-N-acetyl-D-glucosamine/UDP-N-acetyl-D-galactosamine dehydrogenase: wbpO, FUAX_24990.

Reaction sequence 5
Step 1: D-Mannose 6-phosphate => 3-Deoxy-D-glycero-D-galacto-non-2-ulopyranosonate 9-phosphate. Phosphoenolpyruvate + D-Mannose 6-phosphate + H2O <=> 3-Deoxy-D-glycero-D-galacto-non-2-ulopyranosonate 9-phosphate + Orthophosphate (R11439, EC 2.5.1.132). Catalysed by 3-deoxy-D-glycero-D-galacto-nononate 9-phosphate synthase: FUAX_28080.
Step 2: 3-Deoxy-D-glycero-D-galacto-non-2-ulopyranosonate 9-phosphate => 3-Deoxy-D-glycero-D-galacto-non-2-ulopyranosonate. 3-Deoxy-D-glycero-D-galacto-non-2-ulopyranosonate 9-phosphate + H2O <=> 3-Deoxy-D-glycero-D-galacto-non-2-ulopyranosonate + Orthophosphate (R11440, EC 3.1.3.103). Catalysed by 3-deoxy-D-glycero-D-galacto-nononate 9-phosphatase: FUAX_28070.
Step 3: 3-Deoxy-D-glycero-D-galacto-non-2-ulopyranosonate => CMP-3-deoxy-D-glycero-D-galacto-non-2-ulopyranosonate. CTP + 3-Deoxy-D-glycero-D-galacto-non-2-ulopyranosonate <=> Diphosphate + CMP-3-deoxy-D-glycero-D-galacto-non-2-ulopyranosonate (R11441, EC 2.7.7.92). Catalysed by 3-deoxy-D-glycero-D-galacto-nononate cytidylyltransferase: FUAX_28090.

Reaction sequence 6
Step 1: D-Fructose 6-phosphate <=> D-Mannose 6-phosphate. D-Mannose 6-phosphate <=> D-Fructose 6-phosphate (R00772, EC 5.3.1.8). Catalysed by mannose-6-phosphate isomerase: FUAX_21490.
Step 2: D-Mannose 6-phosphate <=> D-Mannose 1-phosphate (R01818, EC 5.4.2.8). Catalysed by phosphomannomutase: FUAX_37850.
Step 3: D-Mannose 1-phosphate => GDP-mannose. GTP + D-Mannose 1-phosphate <=> Diphosphate + GDP-mannose (R00885, EC 2.7.7.13). Catalysed by mannose-1-phosphate guanylyltransferase: FUAX_07950.

Reaction sequence 7
Step 1: alpha-D-Galactose => alpha-D-Galactose 1-phosphate. ATP + alpha-D-Galactose <=> ADP + alpha-D-Galactose 1-phosphate (R01092, EC 2.7.1.6). Catalysed by galactokinase: FUAX_46520.
Step 2: alpha-D-Galactose 1-phosphate => UDP-alpha-D-galactose. UDP-glucose + alpha-D-Galactose 1-phosphate <=> D-Glucose 1-phosphate + UDP-alpha-D-galactose (R00955, EC 2.7.7.12). Catalysed by UDPglucose--hexose-1-phosphate uridylyltransferase: FUAX_46510.

Reaction sequence 8
Step 1: GDP-mannose => GDP-4-dehydro-6-deoxy-D-mannose. GDP-mannose <=> GDP-4-dehydro-6-deoxy-D-mannose + H2O (R00888, EC 4.2.1.47). Catalysed by GDPmannose 4,6-dehydratase: gmd (FUAX_21720).
Step 2: GDP-4-dehydro-6-deoxy-D-mannose => GDP-L-fucose. GDP-L-fucose + NADP+ <=> GDP-4-dehydro-6-deoxy-D-mannose + NADPH + H+ (R05692, EC 1.1.1.271). Catalysed by GDP-L-fucose synthase: fcl (FUAX_21730).

Reaction sequence 9
Step 1: UDP-glucose => UDP-glucuronate. UDP-glucose + H2O + 2 NAD+ <=> UDP-glucuronate + 2 NADH + 2 H+ (R00286, EC 1.1.1.22). Catalysed by UDPglucose 6-dehydrogenase: ugd (FUAX_24800).
Step 2: UDP-glucuronate <=> UDP-D-galacturonate (R01385, EC 5.1.3.6). Catalysed by UDP-glucuronate 4-epimerase: FUAX_40370.

Reaction sequence 10 (genes listed for only part of it)
Step 1: D-Fructose 6-phosphate => D-Glucosamine 6-phosphate. L-Glutamine + D-Fructose 6-phosphate <=> L-Glutamate + D-Glucosamine 6-phosphate (R00768, EC 2.6.1.16). Catalysed by glutamine---fructose-6-phosphate transaminase (isomerizing): glmS (FUAX_01140).
Step 2: D-Glucosamine 6-phosphate => alpha-D-Glucosamine 1-phosphate. Reaction R02060. No gene is listed for this step.
Step 3: alpha-D-Glucosamine 1-phosphate => N-Acetyl-alpha-D-glucosamine 1-phosphate. Reaction R05332. No gene is listed for this step.
Step 4: N-Acetyl-alpha-D-glucosamine 1-phosphate => UDP-N-acetyl-alpha-D-glucosamine. Reaction R00416. No gene is listed for this step.
Step 5: UDP-N-acetyl-alpha-D-glucosamine => UDP-N-acetyl-3-(1-carboxyvinyl)-D-glucosamine. Phosphoenolpyruvate + UDP-N-acetyl-alpha-D-glucosamine <=> UDP-N-acetyl-3-(1-carboxyvinyl)-D-glucosamine + Orthophosphate (R00660, EC 2.5.1.7). Catalysed by UDP-N-acetylglucosamine 1-carboxyvinyltransferase: murA (FUAX_12360).
Step 6: UDP-N-acetyl-3-(1-carboxyvinyl)-D-glucosamine => UDP-N-acetylmuramate. UDP-N-acetylmuramate + NAD+ <=> UDP-N-acetyl-3-(1-carboxyvinyl)-D-glucosamine + NADH + H+ (R03191, EC 1.3.1.98). Catalysed by UDP-N-acetylmuramate dehydrogenase: murB (FUAX_20100). Alternatively: UDP-N-acetylmuramate + NADP+ <=> UDP-N-acetyl-3-(1-carboxyvinyl)-D-glucosamine + NADPH + H+ (R03192, EC 1.3.1.98). Catalysed by UDP-N-acetylmuramate dehydrogenase: murB.

Reaction sequence 11 (genes listed for only part of it)
Step 1: alpha-D-Glucose => alpha-D-Glucose 6-phosphate. ATP + alpha-D-Glucose <=> ADP + alpha-D-Glucose 6-phosphate (R01786, EC 2.7.1.2). Catalysed by glucokinase: FUAX_21900, FUAX_51130.
Step 2: alpha-D-Glucose 6-phosphate => D-Glucose 1-phosphate. D-Glucose 1-phosphate <=> alpha-D-Glucose 6-phosphate (R00959, EC 5.4.2.2). Catalysed by phosphoglucomutase: FUAX_23340.
Step 3: D-Glucose 1-phosphate => UDP-glucose. Reaction R00289. No gene is listed for this step.

Reaction sequence 12 (genes listed for only part of it)
Step 1: Sedoheptulose 7-phosphate <=> D-glycero-alpha-D-manno-Heptose 7-phosphate (R09769, EC 5.3.1.28). Catalysed by D-sedoheptulose 7-phosphate isomerase: gmhA.
Step 2: D-glycero-alpha-D-manno-Heptose 7-phosphate => D-glycero-alpha-D-manno-Heptose 1,7-bisphosphate. Reaction R09770. No gene is listed for this step.
Step 3: D-glycero-alpha-D-manno-Heptose 1,7-bisphosphate => D-glycero-alpha-D-manno-Heptose 1-phosphate. D-glycero-alpha-D-manno-Heptose 1,7-bisphosphate + H2O <=> D-glycero-alpha-D-manno-Heptose 1-phosphate + Orthophosphate (R09771, EC 3.1.3.83). Catalysed by D-glycero-D-manno-heptose 1,7-bisphosphate phosphatase: gmhB.
Step 4: D-glycero-alpha-D-manno-Heptose 1-phosphate => GDP-D-glycero-alpha-D-manno-heptose. Reaction R09772. No gene is listed for this step.

Further reactions
  UDP-N-acetyl-2-amino-2-deoxy-D-glucuronate => UDP-2-acetamido-2-deoxy-alpha-D-ribo-hex-3-uluronate. UDP-N-acetyl-2-amino-2-deoxy-D-glucuronate + NAD+ <=> UDP-2-acetamido-2-deoxy-alpha-D-ribo-hex-3-uluronate + NADH + H+ (R10140, EC 1.1.1.335). Catalysed by UDP-N-acetyl-2-amino-2-deoxyglucuronate dehydrogenase: FUAX_08490.
  1,6-Anhydro-N-acetyl-beta-muramate => N-Acetylmuramic acid 6-phosphate. ATP + 1,6-Anhydro-N-acetyl-beta-muramate + H2O <=> ADP + N-Acetylmuramic acid 6-phosphate (R12755, EC 2.7.1.170). Catalysed by anhydro-N-acetylmuramic acid kinase: FUAX_02690.
  UDP-N-acetyl-alpha-D-glucosamine <=> UDP-N-acetyl-D-mannosamine (R00420, EC 5.1.3.14). Catalysed by UDP-N-acetylglucosamine 2-epimerase (non-hydrolysing): FUAX_24900.
  UDP-glucose <=> UDP-alpha-D-galactose (R00291, EC 5.1.3.2). Catalysed by UDP-glucose 4-epimerase: FUAX_32170.
  alpha-D-Glucose 6-phosphate <=> D-Fructose 6-phosphate (R13199, EC 5.3.1.9). Catalysed by glucose-6-phosphate isomerase: pgi (FUAX_11010).

The pathway described above: Biosynthesis of nucleotide sugars - Fulvitalea axinellae
KEGG pathway fax01250
Class: Pathway map

Modules complete in this genome
  CMP-KDO biosynthesis, ribulose-5P => CMP-KDO (M00063)
  ADP-LDmanHep biosynthesis, sedoheptulose-7P => ADP-LDmanHep (M00064)
  UDP-Gal biosynthesis, Gal => UDP-Gal (M00554)
  dTDP-L-Rha biosynthesis, Glc-1P => dTDP-L-Rha (M00793)
  CMP-KDN biosynthesis, Man-6P => CMP-KDN (M00954)
  GDP-L-Fuc biosynthesis, GDP-Man => GDP-L-Fuc (M01016)
  UDP-GalNAcA biosynthesis, UDP-GlcNAc => UDP-GalNAcA (M01036)
  UDP-GlcA/GalA biosynthesis, UDP-Glc => UDP-GlcA => UDP-GalA (M00999)
  GDP-Man biosynthesis, Fru-6P => GDP-Man (M01000)
